# Styrene degradation - Burkholderia thailandensis 2002721643
KEGG pathway bthl00643
Organism: Burkholderia thailandensis 2002721643 (Prokaryotes > Bacteria > Betaproteobacteria > Burkholderia)
Genes are placed on KEGG's reference pathway by orthology. The organism may not use every step.
Class: Metabolism > Xenobiotics biodegradation and metabolism

[Reactions]
  Homogentisate => 4-Maleylacetoacetate. Homogentisate + Oxygen <=> 4-Maleylacetoacetate (R02519, EC 1.13.11.5). Catalysed by homogentisate 1,2-dioxygenase: hmgA (BG87_1287).
  4-Maleylacetoacetate <=> 4-Fumarylacetoacetate (R03181, EC 5.2.1.2). Catalysed by maleylacetoacetate isomerase: maiA (BG87_77).
  4-Fumarylacetoacetate => Fumarate + Acetoacetate. Acetoacetate + Fumarate <=> 4-Fumarylacetoacetate + H2O (R01364, EC 3.7.1.2). Catalysed by fumarylacetoacetase: fahA (BG87_1288); fumarylacetoacetate (FAA) hydrolase: BG87_180.
  Acrylamide => Acrylic acid. Acrylic acid + Ammonia <=> Acrylamide + H2O (R05551, EC 3.5.1.4). Catalysed by amidase: BG87_2860, BG87_3465, BG87_4220, BG87_4229, BG87_5074, BG87_5444, BG87_722.
  Phenylacetaldehyde => Phenylacetic acid. Phenylacetaldehyde + NAD+ + H2O <=> Phenylacetic acid + NADH + H+ (R02536, EC 1.2.1.39). Catalysed by phenylacetaldehyde dehydrogenase: BG87_4279, BG87_493, BG87_5454.
  2-Phenylacetamide => Phenylacetic acid. 2-Phenylacetamide + H2O <=> Phenylacetic acid + Ammonia (R02540, EC 3.5.1.4). Catalysed by amidase: BG87_2860, BG87_3465, BG87_4220, BG87_4229, BG87_5074, BG87_5444, BG87_722.
